AGORA2 Escherichia coli KTE81: Bile acid metabolism
Organism: Escherichia coli KTE81
6 reactions and 2 genes.

- Cholate + Nicotinamide adenine dinucleotide <-> 3alpha,12alpha-Dihydroxy-7-oxo-5beta-cholanate + proton + Nicotinamide adenine dinucleotide - reduced in the cytosol. 7-alpha-hydroxysteroid dehydrogenase, no gene assigned.
- Cholate [periplasm] + Nicotinamide adenine dinucleotide [cytosol] <-> 3alpha,12alpha-Dihydroxy-7-oxo-5beta-cholanate [periplasm] + proton [cytosol] + Nicotinamide adenine dinucleotide - reduced [cytosol]. 7-alpha hydroxysteroid dehydrogenase, NAD+ dependent, cholate specific, periplasmatic, no gene assigned.
- chenodeoxycholate [periplasm] + Nicotinamide adenine dinucleotide [cytosol] <-> 7-Dehydrochenodeoxycholate [periplasm] + proton [cytosol] + Nicotinamide adenine dinucleotide - reduced [cytosol]. 7-alpha hydroxysteroid dehydrogenase, NAD+ dependent, chenodeoxycholate specific, periplasmatic, no gene assigned.
- Glycodeoxycholic Acid + Water -> deoxycholic acid + Glycine + proton in the periplasm. Glycodeoxycholate hydrolysis by bile salt hydrolase (EC 3.5.1.24), periplasmatic, no gene assigned.
- 3alpha,7alpha,12alpha,24-Tetrahydroxy-5beta-cholestanoyl-CoA + Nicotinamide adenine dinucleotide <-> 3alpha,7alpha,12alpha-trihydroxy-24-oxo-5beta-cholestan-26-oyl-CoA(4-) + proton + Nicotinamide adenine dinucleotide - reduced in the cytosol. rxn03289, encoded by A1UY_RS21355 or A1UY_RS07495.
- Water + Taurodeoxycholic acid -> deoxycholic acid + Taurine in the periplasm. Taurodeoxycholate hydrolysis by bile salt hydrolase (EC 3.5.1.24), periplasmatic, no gene assigned.